A KEGG organism pathway
Organism: Agrococcus sp. Marseille-Q4369 (Prokaryotes > Bacteria > Actinomycetota > Agrococcus)
Genes are placed on KEGG's reference pathway by orthology. The organism may not use every step.

[Reaction sequence 1 (genes listed for only part of it)]
(1) L-Glutamate => 4-Aminobutanoate. Reaction R00261. No gene is listed for this step.
(2) 4-Aminobutanoate <=> Succinate semialdehyde. 4-Aminobutanoate + 2-Oxoglutarate <=> Succinate semialdehyde + L-Glutamate (R01648, EC 2.6.1.19). Catalysed by 4-aminobutyrate aminotransferase / (S)-3-amino-2-methylpropionate transaminase / 5-aminovalerate transaminase: JSQ78_04770.
(3) Succinate semialdehyde => Succinate. Succinate semialdehyde + NAD+ + H2O <=> Succinate + NADH + H+ (R00713, EC 1.2.1.16). Catalysed by succinate-semialdehyde dehydrogenase / glutarate-semialdehyde dehydrogenase: JSQ78_00620, JSQ78_10460, JSQ78_11955. Alternatively: Succinate semialdehyde + NADP+ + H2O <=> Succinate + NADPH + H+ (R00714, EC 1.2.1.16, 1.2.1.79). Catalysed by succinate-semialdehyde dehydrogenase / glutarate-semialdehyde dehydrogenase: JSQ78_00620, JSQ78_10460, JSQ78_11955.

[Further reactions]
Acetyl-CoA <=> Acetoacetyl-CoA. 2 Acetyl-CoA <=> CoA + Acetoacetyl-CoA (R00238, EC 2.3.1.9). Catalysed by acetyl-CoA C-acetyltransferase: JSQ78_03950.
Acetoacetate <=> (R)-3-Hydroxybutanoate. (R)-3-Hydroxybutanoate + NAD+ <=> Acetoacetate + NADH + H+ (R01361, EC 1.1.1.30). Catalysed by 3-hydroxybutyrate dehydrogenase: JSQ78_05345.
Acetoacetate <=> Acetoacetyl-CoA. Succinyl-CoA + Acetoacetate <=> Succinate + Acetoacetyl-CoA (R00410, EC 2.8.3.5). Catalysed by 3-oxoacid CoA-transferase subunit A: JSQ78_05335; 3-oxoacid CoA-transferase subunit B: JSQ78_05330.
Succinate <=> Fumarate. Quinone + Succinate <=> Hydroquinone + Fumarate (R02164, EC 1.3.5.1). Catalysed by succinate dehydrogenase flavoprotein subunit: JSQ78_12070; succinate dehydrogenase iron-sulfur subunit: JSQ78_12065; succinate dehydrogenase cytochrome b subunit: sdhC (JSQ78_12080); succinate dehydrogenase membrane anchor subunit: JSQ78_12075.
Pyruvate => (S)-2-Acetolactate. (S)-2-Acetolactate + CO2 <=> 2 Pyruvate (R00226, EC 2.2.1.6). Catalysed by acetolactate synthase I/II/III large subunit: JSQ78_05435, JSQ78_07720, JSQ78_12925; acetolactate synthase I/III small subunit: ilvN (JSQ78_12930).
(R)-Acetoin <=> (R,R)-Butane-2,3-diol. (R,R)-Butane-2,3-diol + NAD+ <=> (R)-Acetoin + NADH + H+ (R02946, EC 1.1.1.4). Catalysed by (R,R)-butanediol dehydrogenase / meso-butanediol dehydrogenase / diacetyl reductase: JSQ78_07850; meso-butanediol dehydrogenase / (S,S)-butanediol dehydrogenase / diacetyl reductase: JSQ78_06680.
Diacetyl => (R)-Acetoin. (R)-Acetoin + NAD+ <=> Diacetyl + NADH + H+ (R02855, EC 1.1.1.303). Catalysed by (R,R)-butanediol dehydrogenase / meso-butanediol dehydrogenase / diacetyl reductase: JSQ78_07850; meso-butanediol dehydrogenase / (S,S)-butanediol dehydrogenase / diacetyl reductase: JSQ78_06680.
Diacetyl => (S)-Acetoin. Diacetyl + NADH + H+ <=> (S)-Acetoin + NAD+ (R09078, EC 1.1.1.304). Catalysed by meso-butanediol dehydrogenase / (S,S)-butanediol dehydrogenase / diacetyl reductase: JSQ78_06680.
(S)-Acetoin <=> (S,S)-Butane-2,3-diol. (S,S)-Butane-2,3-diol + NAD+ <=> (S)-Acetoin + NADH + H+ (R03707, EC 1.1.1.76). Catalysed by meso-butanediol dehydrogenase / (S,S)-butanediol dehydrogenase / diacetyl reductase: JSQ78_06680.
Crotonoyl-CoA <=> (S)-3-Hydroxybutanoyl-CoA. (S)-3-Hydroxybutanoyl-CoA <=> Crotonoyl-CoA + H2O (R03026, EC 4.2.1.17). Catalysed by enoyl-CoA hydratase: JSQ78_07810.
(S)-3-Hydroxybutanoyl-CoA <=> Acetoacetyl-CoA. (S)-3-Hydroxybutanoyl-CoA + NADP+ <=> Acetoacetyl-CoA + NADPH + H+ (R01976, EC 1.1.1.157). Catalysed by 3-hydroxybutyryl-CoA dehydrogenase: JSQ78_00220, JSQ78_09800.
meso-2,3-Butanediol <=> (S)-Acetoin. meso-2,3-Butanediol + NAD+ <=> (S)-Acetoin + NADH + H+ (R10504, EC 1.1.1.-). Catalysed by (R,R)-butanediol dehydrogenase / meso-butanediol dehydrogenase / diacetyl reductase: JSQ78_07850.
meso-2,3-Butanediol <=> (R)-Acetoin. meso-2,3-Butanediol + NAD+ <=> (R)-Acetoin + NADH + H+ (R10505, EC 1.1.1.-). Catalysed by meso-butanediol dehydrogenase / (S,S)-butanediol dehydrogenase / diacetyl reductase: JSQ78_06680.

This pathway is Butanoate metabolism - Agrococcus sp. Marseille-Q4369.
KEGG pathway agro00650
Class: Metabolism > Carbohydrate metabolism
